One subsystem of AGORA2 Alcaligenes faecalis subsp faecalis NCIB 8687, a genome-scale metabolic model of Alcaligenes faecalis subsp faecalis NCIB 8687, version 2.01: 311 reactions (part 2 of 2).

152. Water diffusion extracellular to periplasm
   H2O [extracellular space] <=> H2O [periplasm]

153. H2O Transport via Diffusion, periplasmatic
   H2O [periplasm] <=> H2O [cytosol]

154. Hydrogen sulfide diffusion extracellular to periplasm
   Hydrogen sulfide [extracellular space] <=> Hydrogen sulfide [periplasm]

155. h2s transport (diffusion), periplasmatic
   Hydrogen sulfide [periplasm] <=> Hydrogen sulfide [cytosol]

156. Hexadecanoate (n-C16:0) diffusion extracellular to periplasm
   Hexadecanoate (n-C16:0) [extracellular space] <=> Hexadecanoate (n-C16:0) [periplasm]

157. Hexadecanoate transport via proton symport, periplasmatic
   H+ [periplasm] + Hexadecanoate (n-C16:0) [periplasm] => H+ [cytosol] + Hexadecanoate (n-C16:0) [cytosol]

158. hexanesulfonate diffusion extracellular to periplasm
   hexanesulfonate [extracellular space] <=> hexanesulfonate [periplasm]

159. hexanesulfonate transport via ABC system, periplasmatic
   ATP [cytosol] + H2O [cytosol] + hexanesulfonate [periplasm] => ADP [cytosol] + H+ [cytosol] + hexanesulfonate [cytosol] + phosphate [cytosol]

160. Mercury (Hg+2) ABC transporter, periplasmatic
   ATP [cytosol] + H2O [cytosol] + Hg2+ [cytosol] => ADP [cytosol] + H+ [cytosol] + Hg2+ [periplasm] + phosphate [cytosol]

161. Hg2+ diffusion extracellular to periplasm
   Hg2+ [extracellular space] <=> Hg2+ [periplasm]

162. L-histidine diffusion extracellular to periplasm
   L-histidine [extracellular space] <=> L-histidine [periplasm]

163. L-histidine transport via ABC system, periplasmatic, EC 3.6.3.21
   ATP [cytosol] + H2O [cytosol] + L-histidine [periplasm] => ADP [cytosol] + H+ [cytosol] + L-histidine [cytosol] + phosphate [cytosol]

164. L-histidine reversible transport via proton symport, periplasmatic
   H+ [periplasm] + L-histidine [periplasm] <=> H+ [cytosol] + L-histidine [cytosol]

165. Hypoxanthine diffusion extracellular to periplasm
   Hypoxanthine [extracellular space] <=> Hypoxanthine [periplasm]

166. Hypoxanthine Transport, periplasmatic
   Hypoxanthine [periplasm] <=> Hypoxanthine [cytosol]

167. proton diffusion extracellular to periplasm
   H+ [extracellular space] <=> H+ [periplasm]

168. L-isoleucine diffusion extracellular to periplasm
   L-isoleucine [extracellular space] <=> L-isoleucine [periplasm]

169. L-isoleucine transport via ABC system, periplasmatic
   ATP [cytosol] + H2O [cytosol] + L-isoleucine [periplasm] => ADP [cytosol] + H+ [cytosol] + L-isoleucine [cytosol] + phosphate [cytosol]

170. L-isoleucine reversible transport via proton symport, periplasmatic
   H+ [periplasm] + L-isoleucine [periplasm] <=> H+ [cytosol] + L-isoleucine [cytosol]

171. Indole diffusion extracellular to periplasm
   Indole [extracellular space] <=> Indole [periplasm]

172. Indole transport via proton symport, reversible, periplasmatic
   H+ [periplasm] + Indole [periplasm] <=> H+ [cytosol] + Indole [cytosol]

173. Isethionic acid diffusion extracellular to periplasm
   Isethionic acid [extracellular space] <=> Isethionic acid [periplasm]

174. isethionate transport via ABC system, periplasmatic
   ATP [cytosol] + H2O [cytosol] + Isethionic acid [periplasm] => ADP [cytosol] + H+ [cytosol] + Isethionic acid [cytosol] + phosphate [cytosol]

175. potassium diffusion extracellular to periplasm
   potassium [extracellular space] <=> potassium [periplasm]

176. D-lactate diffusion extracellular to periplasm
   D-lactate [extracellular space] <=> D-lactate [periplasm]

177. D-Lactate Transport via Proton Symport, periplasmatic
   H+ [periplasm] + D-lactate [periplasm] <=> H+ [cytosol] + D-lactate [cytosol]

178. L-lactate diffusion extracellular to periplasm
   L-lactate [extracellular space] <=> L-lactate [periplasm]

179. L-Lactate Reversible Transport via Proton Symport, periplasmatic
   H+ [periplasm] + L-lactate [periplasm] <=> H+ [cytosol] + L-lactate [cytosol]

180. L-cysteate(1-) diffusion extracellular to periplasm
   L-cysteate(1-) [extracellular space] <=> L-cysteate(1-) [periplasm]

181. L-cysteate transport via ABC system, periplasmatic
   L-cysteate(1-) [periplasm] + ATP [cytosol] + H2O [cytosol] => L-cysteate(1-) [cytosol] + ADP [cytosol] + H+ [cytosol] + phosphate [cytosol]

182. L-leucine diffusion extracellular to periplasm
   L-leucine [extracellular space] <=> L-leucine [periplasm]

183. L-leucine transport via ABC system, periplasmatic
   ATP [cytosol] + H2O [cytosol] + L-leucine [periplasm] => ADP [cytosol] + H+ [cytosol] + L-leucine [cytosol] + phosphate [cytosol]

184. L-leucine reversible transport via proton symport, periplasmatic
   H+ [periplasm] + L-leucine [periplasm] <=> H+ [cytosol] + L-leucine [cytosol]

185. L-kynurenine diffusion extracellular to periplasm
   L-kynurenine [extracellular space] <=> L-kynurenine [periplasm]

186. L-kynurenine transport in via proton symport reversible, periplasmatic
   L-kynurenine [periplasm] + H+ [periplasm] <=> L-kynurenine [cytosol] + H+ [cytosol]

187. L-lysine diffusion extracellular to periplasm
   L-lysine [extracellular space] <=> L-lysine [periplasm]

188. L-lysine transport out via proton antiport reversible, periplasmatic
   H+ [periplasm] + L-lysine [cytosol] <=> H+ [cytosol] + L-lysine [periplasm]

189. Maltose diffusion extracellular to periplasm
   Maltose [extracellular space] <=> Maltose [periplasm]

190. maltose transport via PEP:Pyr PTS, periplasmatic
   Maltose [periplasm] + Phosphoenolpyruvate [cytosol] => Maltose 6-phosphate [cytosol] + Pyruvate [cytosol]

191. (S)-malate(2-) diffusion extracellular to periplasm
   L-malate [extracellular space] <=> L-malate [periplasm]

192. Malate transport via proton symport (2 H), periplasmatic
   2 H+ [periplasm] + L-malate [periplasm] => 2 H+ [cytosol] + L-malate [cytosol]

193. L-malate reversible transport via proton symport, periplasmatic
   H+ [periplasm] + L-malate [periplasm] <=> H+ [cytosol] + L-malate [cytosol]

194. D-Mannose diffusion extracellular to periplasm
   D-Mannose [extracellular space] <=> D-Mannose [periplasm]

195. D-mannose transport via PEP:Pyr PTS, periplasmatic
   D-Mannose [periplasm] + Phosphoenolpyruvate [cytosol] => D-Mannose 6-phosphate [cytosol] + Pyruvate [cytosol]

196. methanol diffusion extracellular to periplasm
   methanol [extracellular space] <=> methanol [periplasm]

197. L-methionyl-L-alanine diffusion extracellular to periplasm
   L-methionyl-L-alanine [extracellular space] <=> L-methionyl-L-alanine [periplasm]

198. L-methionyl-L-alanine transport via ABC system, periplasmatic
   ATP [cytosol] + H2O [cytosol] + L-methionyl-L-alanine [periplasm] => ADP [cytosol] + H+ [cytosol] + L-methionyl-L-alanine [cytosol] + phosphate [cytosol]

199. L-methionine-R-sulfoxide diffusion extracellular to periplasm
   L-methionine-R-sulfoxide [extracellular space] <=> L-methionine-R-sulfoxide [periplasm]

200. L-methionine R-oxide transport via ABC system, periplasmatic
   ATP [cytosol] + H2O [cytosol] + L-methionine-R-sulfoxide [periplasm] => ADP [cytosol] + H+ [cytosol] + L-methionine-R-sulfoxide [cytosol] + phosphate [cytosol]

201. L-Methionine Sulfoxide diffusion extracellular to periplasm
   L-Methionine Sulfoxide [extracellular space] <=> L-Methionine Sulfoxide [periplasm]

202. L-methionine S-oxide transport via ABC system, periplasmatic
   ATP [cytosol] + H2O [cytosol] + L-Methionine Sulfoxide [periplasm] => ADP [cytosol] + H+ [cytosol] + L-Methionine Sulfoxide [cytosol] + phosphate [cytosol]

203. D-Methionine diffusion extracellular to periplasm
   D-Methionine [extracellular space] <=> D-Methionine [periplasm]

204. D-methionine transport via ABC system, periplasmatic
   ATP [cytosol] + H2O [cytosol] + D-Methionine [periplasm] => ADP [cytosol] + H+ [cytosol] + D-Methionine [cytosol] + phosphate [cytosol]

205. L-methionine diffusion extracellular to periplasm
   L-methionine [extracellular space] <=> L-methionine [periplasm]

206. L-methionine transport via ABC system, periplasmatic
   ATP [cytosol] + H2O [cytosol] + L-methionine [periplasm] => ADP [cytosol] + H+ [cytosol] + L-methionine [cytosol] + phosphate [cytosol]

207. magnesium diffusion extracellular to periplasm
   magnesium [extracellular space] <=> magnesium [periplasm]

208. magnesium transport via ABC system, periplasmatic
   ATP [cytosol] + H2O [cytosol] + magnesium [periplasm] => ADP [cytosol] + H+ [cytosol] + magnesium [cytosol] + phosphate [cytosol]

209. magnesium transport in/out via permease (no H+), periplasmatic
   magnesium [cytosol] <=> magnesium [periplasm]

210. Menaquinone Secretion/ Uptake (Menaquinone 8), periplasmatic
   Menaquinone 8 [cytosol] <=> Menaquinone 8 [periplasm]

211. Menaquinone 8 diffusion extracellular to periplasm
   Menaquinone 8 [extracellular space] <=> Menaquinone 8 [periplasm]

212. Mn2+ diffusion extracellular to periplasm
   Mn2+ [extracellular space] <=> Mn2+ [periplasm]

213. manganese transport in via proton symport, periplasmatic
   H+ [periplasm] + Mn2+ [periplasm] => H+ [cytosol] + Mn2+ [cytosol]

214. D-Mannitol diffusion extracellular to periplasm
   D-Mannitol [extracellular space] <=> D-Mannitol [periplasm]

215. mannitol transport via PEP:Pyr PTS, periplasmatic
   D-Mannitol [periplasm] + Phosphoenolpyruvate [cytosol] => D-Mannitol 1-phosphate [cytosol] + Pyruvate [cytosol]

216. 3-(n-Morpholino)Propanesulfonic Acid diffusion extracellular to periplasm
   3-(n-Morpholino)Propanesulfonic Acid [extracellular space] <=> 3-(n-Morpholino)Propanesulfonic Acid [periplasm]

217. MOPS transport via ABC system, periplasmatic
   ATP [cytosol] + H2O [cytosol] + 3-(n-Morpholino)Propanesulfonic Acid [periplasm] => ADP [cytosol] + H+ [cytosol] + 3-(n-Morpholino)Propanesulfonic Acid [cytosol] + phosphate [cytosol]

218. methanesulfonate diffusion extracellular to periplasm
   methanesulfonate [extracellular space] <=> methanesulfonate [periplasm]

219. methanesulfonate transport via ABC system (periplasm), periplasmatic
   ATP [cytosol] + H2O [cytosol] + methanesulfonate [periplasm] => ADP [cytosol] + H+ [cytosol] + methanesulfonate [cytosol] + phosphate [cytosol]

220. Nitrous oxide diffusion extracellular to periplasm
   Nitrous oxide [extracellular space] <=> Nitrous oxide [periplasm]

221. Nitrogen diffusion extracellular to periplasm
   Nitrogen [extracellular space] <=> Nitrogen [periplasm]

222. Sodium diffusion extracellular to periplasm
   Sodium [extracellular space] <=> Sodium [periplasm]

223. Nicotinic acid transport by proton symport reversible, periplasmatic
   H+ [cytosol] + Nicotinate [cytosol] <=> H+ [periplasm] + Nicotinate [periplasm]

224. Nicotinate diffusion extracellular to periplasm
   Nicotinate [extracellular space] <=> Nicotinate [periplasm]

225. Sodium Proton Antiporter (H:Na Is 1:1), periplasmatic
   H+ [periplasm] + Sodium [cytosol] <=> H+ [cytosol] + Sodium [periplasm]

226. Transport of Ammonium ion, periplasmatic
   Ammonium [periplasm] <=> Ammonium [cytosol]

227. Ammonium diffusion extracellular to periplasm
   Ammonium [extracellular space] <=> Ammonium [periplasm]

228. Nitrite diffusion extracellular to periplasm
   Nitrite [extracellular space] <=> Nitrite [periplasm]

229. nitrite transport in via proton symport, irreversible, periplasmatic
   H+ [periplasm] + Nitrite [periplasm] => H+ [cytosol] + Nitrite [cytosol]

230. Nitrate diffusion extracellular to periplasm
   Nitrate [extracellular space] <=> Nitrate [periplasm]

231. nitrate transport in via proton symport, periplasmatic
   H+ [periplasm] + Nitrate [periplasm] => H+ [cytosol] + Nitrate [cytosol]

232. Nitric oxide diffusion extracellular to periplasm
   Nitric oxide [extracellular space] <=> Nitric oxide [periplasm]

233. O2 diffusion extracellular to periplasm
   O2 [extracellular space] <=> O2 [periplasm]

234. O2 Transport (Diffusion), periplasmatic
   O2 [periplasm] <=> O2 [cytosol]

235. octadecanoate (n-C18:0) diffusion extracellular to periplasm
   octadecanoate (n-C18:0) [extracellular space] <=> octadecanoate (n-C18:0) [periplasm]

236. Octadecanoate transport via proton symport, periplasmatic
   H+ [periplasm] + octadecanoate (n-C18:0) [periplasm] => H+ [cytosol] + octadecanoate (n-C18:0) [cytosol]

237. Oxalate secretion by diffusion, periplasmatic
   oxalate(2-) [cytosol] => oxalate(2-) [periplasm]

238. oxalate(2-) diffusion extracellular to periplasm
   oxalate(2-) [extracellular space] <=> oxalate(2-) [periplasm]

239. phenylacetate diffusion extracellular to periplasm
   phenylacetate [extracellular space] <=> phenylacetate [periplasm]

240. phenylacetate transport in via proton symporter, periplasmatic
   H+ [periplasm] + phenylacetate [periplasm] <=> H+ [cytosol] + phenylacetate [cytosol]

241. Lead diffusion extracellular to periplasm
   Lead [extracellular space] <=> Lead [periplasm]

242. Lead (Pb+2) ABC transporter, periplasmatic
   ATP [cytosol] + H2O [cytosol] + Lead [cytosol] => ADP [cytosol] + H+ [cytosol] + Lead [periplasm] + phosphate [cytosol]

243. L-phenylalanine diffusion extracellular to periplasm
   L-phenylalanine [extracellular space] <=> L-phenylalanine [periplasm]

244. L-phenylalanine transport via proton symport, periplasmatic
   H+ [periplasm] + L-phenylalanine [periplasm] => H+ [cytosol] + L-phenylalanine [cytosol]

245. Transport of L-Phenylalanine  via Diffusion, periplasmatic
   L-phenylalanine [periplasm] <=> L-phenylalanine [cytosol]

246. keto-phenylpyruvate diffusion extracellular to periplasm
   keto-phenylpyruvate [extracellular space] <=> keto-phenylpyruvate [periplasm]

247. Phenylpyruvate transport in via proton symport reversible, periplasmatic
   H+ [periplasm] + keto-phenylpyruvate [periplasm] <=> H+ [cytosol] + keto-phenylpyruvate [cytosol]

248. Pimelate diffusion extracellular to periplasm
   Pimelate [extracellular space] <=> Pimelate [periplasm]

249. pimelate transport via diffusion, reversible, periplasmatic
   Pimelate [periplasm] <=> Pimelate [cytosol]

250. phosphate transport via ABC system, periplasmatic
   ATP [cytosol] + H2O [cytosol] + phosphate [periplasm] => ADP [cytosol] + H+ [cytosol] + 2 phosphate [cytosol]

251. PIt7ir, periplasmatic
   3 Sodium [periplasm] + phosphate [periplasm] => 3 Sodium [cytosol] + phosphate [cytosol]

252. hydrogenphosphate diffusion extracellular to periplasm
   phosphate [extracellular space] <=> phosphate [periplasm]

253. Propionate transport via proton symport reversible, periplasmatic
   H+ [cytosol] + Propionate [cytosol] <=> H+ [periplasm] + Propionate [periplasm]

254. propionate diffusion extracellular to periplasm
   Propionate [extracellular space] <=> Propionate [periplasm]

255. L-proline diffusion extracellular to periplasm
   L-proline [extracellular space] <=> L-proline [periplasm]

256. Transport of Proline via Pat4, periplasmatic
   L-proline [periplasm] <=> L-proline [cytosol]

257. L-proline transport via ABC system, periplasmatic
   ATP [cytosol] + H2O [cytosol] + L-proline [periplasm] => ADP [cytosol] + H+ [cytosol] + phosphate [cytosol] + L-proline [cytosol]

258. L proline transport in via proton symport, periplasmatic
   H+ [periplasm] + L-proline [periplasm] => H+ [cytosol] + L-proline [cytosol]

259. Putrescine diffusion extracellular to periplasm
   Putrescine [extracellular space] <=> Putrescine [periplasm]

260. Putrescine-ABC transport, periplasmatic, EC 3.6.3.31
   ATP [cytosol] + H2O [cytosol] + Putrescine [periplasm] => ADP [cytosol] + H+ [cytosol] + phosphate [cytosol] + Putrescine [cytosol]

261. Pyridoxamine diffusion extracellular to periplasm
   Pyridoxamine [extracellular space] <=> Pyridoxamine [periplasm]

262. Pyridoxamine transport via ECF transporter, periplasmatic
   ATP [cytosol] + H2O [cytosol] + Pyridoxamine [periplasm] => ADP [cytosol] + H+ [cytosol] + phosphate [cytosol] + Pyridoxamine [cytosol]

263. Pyridoxine diffusion extracellular to periplasm
   Pyridoxine [extracellular space] <=> Pyridoxine [periplasm]

264. Pyridoxine transport via ECF transporter, periplasmatic
   ATP [cytosol] + H2O [cytosol] + Pyridoxine [periplasm] => ADP [cytosol] + H+ [cytosol] + phosphate [cytosol] + Pyridoxine [cytosol]

265. Pyridoxal diffusion extracellular to periplasm
   Pyridoxal [extracellular space] <=> Pyridoxal [periplasm]

266. Pyridoxal transport via ECF transporter, periplasmatic
   ATP [cytosol] + H2O [cytosol] + Pyridoxal [periplasm] => ADP [cytosol] + H+ [cytosol] + phosphate [cytosol] + Pyridoxal [cytosol]

267. Salicin diffusion extracellular to periplasm
   Salicin [extracellular space] <=> Salicin [periplasm]

268. salicin transport via PEP:Pyr PTS, periplasmatic
   Phosphoenolpyruvate [cytosol] + Salicin [periplasm] => Pyruvate [cytosol] + Salicin 6-phosphate [cytosol]

269. D-glucitol diffusion extracellular to periplasm
   D-glucitol [extracellular space] <=> D-glucitol [periplasm]

270. D sorbitol transport via PEPPyr PTS, periplasmatic
   Phosphoenolpyruvate [cytosol] + D-glucitol [periplasm] => Pyruvate [cytosol] + D-Sorbitol 6-phosphate [cytosol]

271. D-serine diffusion extracellular to periplasm
   D-serine [extracellular space] <=> D-serine [periplasm]

272. d_Serine transport via proton symport, periplasmatic
   H+ [periplasm] + D-serine [periplasm] <=> H+ [cytosol] + D-serine [cytosol]

273. L-serine diffusion extracellular to periplasm
   L-serine [extracellular space] <=> L-serine [periplasm]

274. L-serine reversible transport via proton symport, periplasmatic
   H+ [periplasm] + L-serine [periplasm] <=> H+ [cytosol] + L-serine [cytosol]

275. sulfate diffusion extracellular to periplasm
   sulfate [extracellular space] <=> sulfate [periplasm]

276. sulfate transport in via proton symport, periplasmatic
   H+ [periplasm] + sulfate [periplasm] <=> H+ [cytosol] + sulfate [cytosol]

277. sulfate transport via ABC system, periplasmatic, EC 3.6.3.25
   ATP [cytosol] + H2O [cytosol] + sulfate [periplasm] => ADP [cytosol] + H+ [cytosol] + phosphate [cytosol] + sulfate [cytosol]

278. Spermidine diffusion extracellular to periplasm
   Spermidine [extracellular space] <=> Spermidine [periplasm]

279. spermidine transport via ABC system, periplasmatic, EC 3.6.3.31
   ATP [cytosol] + H2O [cytosol] + Spermidine [periplasm] => ADP [cytosol] + H+ [cytosol] + phosphate [cytosol] + Spermidine [cytosol]

280. Dopamine transport out via proton symport, periplasmatic
   H+ [cytosol] + Serotonin [cytosol] => H+ [periplasm] + Serotonin [periplasm]

281. serotonin(1+) diffusion extracellular to periplasm
   Serotonin [extracellular space] <=> Serotonin [periplasm]

282. Succinate diffusion extracellular to periplasm
   Succinate [extracellular space] <=> Succinate [periplasm]

283. succinate transport via proton symport (2 H), periplasmatic
   2 H+ [periplasm] + Succinate [periplasm] => 2 H+ [cytosol] + Succinate [cytosol]

284. Succinate transport via diffusion, periplasmatic
   Succinate [cytosol] <=> Succinate [periplasm]

285. Sucrose diffusion extracellular to periplasm
   Sucrose [extracellular space] <=> Sucrose [periplasm]

286. sucrose transport via PEP:Pyr PTS, periplasmatic
   Phosphoenolpyruvate [cytosol] + Sucrose [periplasm] => Pyruvate [cytosol] + Sucrose 6-phosphate [cytosol]

287. sulfoacetate diffusion extracellular to periplasm
   sulfoacetate [extracellular space] <=> sulfoacetate [periplasm]

288. sulfoacetate transport via ABC system, periplasmatic
   ATP [cytosol] + H2O [cytosol] + sulfoacetate [periplasm] => ADP [cytosol] + H+ [cytosol] + phosphate [cytosol] + sulfoacetate [cytosol]

289. Taurine diffusion extracellular to periplasm
   Taurine [extracellular space] <=> Taurine [periplasm]

290. taurine transport via ABC system, periplasmatic, EC 3.6.3.36
   ATP [cytosol] + H2O [cytosol] + Taurine [periplasm] => ADP [cytosol] + H+ [cytosol] + phosphate [cytosol] + Taurine [cytosol]

291. Tetrathionate diffusion extracellular to periplasm
   Tetrathionate [extracellular space] <=> Tetrathionate [periplasm]

292. Thiamin diffusion extracellular to periplasm
   Thiamin [extracellular space] <=> Thiamin [periplasm]

293. thiamine transport via ABC system, periplasmatic
   ATP [cytosol] + H2O [cytosol] + Thiamin [periplasm] => ADP [cytosol] + H+ [cytosol] + phosphate [cytosol] + Thiamin [cytosol]

294. Trehalose diffusion extracellular to periplasm
   Trehalose [extracellular space] <=> Trehalose [periplasm]

295. trehalose transport via PEP:Pyr PTS, periplasmatic, EC 2.7.1.69
   Phosphoenolpyruvate [cytosol] + Trehalose [periplasm] => Pyruvate [cytosol] + alpha,alpha-Trehalose 6-phosphate [cytosol]

296. L-tryptophan diffusion extracellular to periplasm
   L-tryptophan [extracellular space] <=> L-tryptophan [periplasm]

297. L-tryptophan reversible transport via proton symport, periplasmatic
   H+ [periplasm] + L-tryptophan [periplasm] <=> H+ [cytosol] + L-tryptophan [cytosol]

298. Tryptamine transport out via proton symport, periplasmatic
   H+ [cytosol] + Tryptamine [cytosol] => H+ [periplasm] + Tryptamine [periplasm]

299. Tryptamine diffusion extracellular to periplasm
   Tryptamine [extracellular space] <=> Tryptamine [periplasm]

300. thiosulfate(2-) diffusion extracellular to periplasm
   thiosulfate(2-) [extracellular space] <=> thiosulfate(2-) [periplasm]

301. thiosulfate transport via ABC system, periplasmatic, EC 3.6.3.25
   ATP [cytosol] + H2O [cytosol] + thiosulfate(2-) [periplasm] => ADP [cytosol] + H+ [cytosol] + phosphate [cytosol] + thiosulfate(2-) [cytosol]

302. tetradecanoate (n-C14:0) diffusion extracellular to periplasm
   tetradecanoate (n-C14:0) [extracellular space] <=> tetradecanoate (n-C14:0) [periplasm]

303. Tetradecanoate transport via proton symport, periplasmatic
   H+ [periplasm] + tetradecanoate (n-C14:0) [periplasm] => H+ [cytosol] + tetradecanoate (n-C14:0) [cytosol]

304. uracil diffusion extracellular to periplasm
   uracil [extracellular space] <=> uracil [periplasm]

305. uracil transport in via proton symport, periplasmatic
   H+ [periplasm] + uracil [periplasm] => H+ [cytosol] + uracil [cytosol]

306. Urea diffusion extracellular to periplasm
   Urea [extracellular space] <=> Urea [periplasm]

307. Urea Transport via Facilitate Diffusion, periplasmatic
   Urea [periplasm] <=> Urea [cytosol]

308. L-valine diffusion extracellular to periplasm
   L-valine [extracellular space] <=> L-valine [periplasm]

309. L-valine transport via ABC system, periplasmatic
   ATP [cytosol] + H2O [cytosol] + L-valine [periplasm] => ADP [cytosol] + H+ [cytosol] + phosphate [cytosol] + L-valine [cytosol]

310. Xanthine diffusion extracellular to periplasm
   Xanthine [extracellular space] <=> Xanthine [periplasm]

311. xanthine transport in via proton symport, periplasmatic
   H+ [periplasm] + Xanthine [periplasm] <=> H+ [cytosol] + Xanthine [cytosol]

Subsystem: Transport, periplasmatic